Transport [c, e] in Saccharomyces cerevisiae S288C (part 2 of 5)
Subsystem of The Consensus Genome-Scale Metabolic Model of Yeast (SysBioChalmers/overflow), a genome-scale metabolic model of Saccharomyces cerevisiae S288C. It holds 841 reactions and 121 genes.

186. ethanolamine transport (reversible) (r_1149_REV)
   2.45475 prot_P19807 [cytoplasm] + ethanolamine [cytoplasm] -> ethanolamine [extracellular]
   Genes: HNM1
   Evidence: PMID 15201274
   MetaNetX MNXR97974

187. fecosterol transport (r_1161_EXP_1)
   120.459 prot_P40550 [cytoplasm] + fecosterol [extracellular] -> fecosterol [cytoplasm]
   Genes: PDR11
   Evidence: PMID 12077145
   MetaNetX MNXR99529

188. fecosterol transport (reversible) (r_1161_REV_EXP_1)
   120.459 prot_P40550 [cytoplasm] + fecosterol [cytoplasm] -> fecosterol [extracellular]
   Genes: PDR11
   Evidence: PMID 12077145
   MetaNetX MNXR99529

189. fecosterol transport (r_1161_EXP_2)
   278.929 prot_Q08409 [cytoplasm] + fecosterol [extracellular] -> fecosterol [cytoplasm]
   Genes: AUS1
   Evidence: PMID 12077145
   MetaNetX MNXR99529

190. fecosterol transport (reversible) (r_1161_REV_EXP_2)
   278.929 prot_Q08409 [cytoplasm] + fecosterol [cytoplasm] -> fecosterol [extracellular]
   Genes: AUS1
   Evidence: PMID 12077145
   MetaNetX MNXR99529

191. folic acid transport (r_1164)
   folate [extracellular] -> folate [cytoplasm]
   Evidence: PMID 15215118
   MetaNetX MNXR105408

192. folic acid transport (reversible) (r_1164_REV)
   folate [cytoplasm] -> folate [extracellular]
   Evidence: PMID 15215118
   MetaNetX MNXR105408

193. glycero-3-phospho-1-inositol transport (r_1169)
   0.532919 prot_P25346 [cytoplasm] + 1-(sn-glycero-3-phospho)-1D-myo-inositol [extracellular] -> 1-(sn-glycero-3-phospho)-1D-myo-inositol [cytoplasm]
   Genes: GIT1
   Evidence: PMID 15145930
   MetaNetX MNXR99888

194. glycero-3-phospho-1-inositol transport (reversible) (r_1169_REV)
   0.532919 prot_P25346 [cytoplasm] + 1-(sn-glycero-3-phospho)-1D-myo-inositol [cytoplasm] -> 1-(sn-glycero-3-phospho)-1D-myo-inositol [extracellular]
   Genes: GIT1
   Evidence: PMID 15145930
   MetaNetX MNXR99888

195. glycero-3-phosphocholine transport (r_1170)
   0.286386 prot_P25346 [cytoplasm] + sn-glycero-3-phosphocholine [extracellular] -> sn-glycero-3-phosphocholine [cytoplasm]
   Genes: GIT1
   Evidence: PMID 15145930
   MetaNetX MNXR99874

196. glycero-3-phosphocholine transport (reversible) (r_1170_REV)
   0.286386 prot_P25346 [cytoplasm] + sn-glycero-3-phosphocholine [cytoplasm] -> sn-glycero-3-phosphocholine [extracellular]
   Genes: GIT1
   Evidence: PMID 15145930
   MetaNetX MNXR99874

197. glycerol transport (r_1171_EXP_1)
   2.30001 prot_P39932 [cytoplasm] + glycerol [extracellular] + H+ [extracellular] -> glycerol [cytoplasm] + H+ [cytoplasm]
   Genes: STL1
   Evidence: PMID 15703210, 21623372
   MetaNetX MNXR100344

198. glycerol transport via channel (r_1172_EXP_1)
   0.511736 prot_P43549 [cytoplasm] + glycerol [cytoplasm] -> glycerol [extracellular]
   Genes: AQY3
   MetaNetX MNXR100343

199. glycerol transport (r_1171_EXP_2)
   1.55039 prot_P53154 [cytoplasm] + glycerol [extracellular] + H+ [extracellular] -> glycerol [cytoplasm] + H+ [cytoplasm]
   Genes: GUP1
   Evidence: PMID 15703210, 21623372
   MetaNetX MNXR100344

200. glycerol transport via channel (r_1172_EXP_2)
   12.7613 prot_P23900 [cytoplasm] + glycerol [cytoplasm] -> glycerol [extracellular]
   Genes: FPS1
   MetaNetX MNXR100343

201. glycerol transport (r_1171_EXP_3)
   5.12845 prot_Q08929 [cytoplasm] + glycerol [extracellular] + H+ [extracellular] -> glycerol [cytoplasm] + H+ [cytoplasm]
   Genes: GUP2
   Evidence: PMID 15703210, 21623372
   MetaNetX MNXR100344

202. glycine transport (r_1173_EXP_1)
   49.995 prot_P25376 [cytoplasm] + H+ [extracellular] + L-glycine [extracellular] -> H+ [cytoplasm] + L-glycine [cytoplasm]
   Genes: AGP1
   Evidence: PMID 9573211
   MetaNetX MNXR100368

203. glycine transport (reversible) (r_1173_REV_EXP_1)
   49.995 prot_P25376 [cytoplasm] + H+ [cytoplasm] + L-glycine [cytoplasm] -> H+ [extracellular] + L-glycine [extracellular]
   Genes: AGP1
   Evidence: PMID 9573211
   MetaNetX MNXR100368

204. glycine transport (r_1173_EXP_2)
   7.80493 prot_P19145 [cytoplasm] + H+ [extracellular] + L-glycine [extracellular] -> H+ [cytoplasm] + L-glycine [cytoplasm]
   Genes: GAP1
   Evidence: PMID 9573211
   MetaNetX MNXR100368

205. glycine transport (reversible) (r_1173_REV_EXP_2)
   7.80493 prot_P19145 [cytoplasm] + H+ [cytoplasm] + L-glycine [cytoplasm] -> H+ [extracellular] + L-glycine [extracellular]
   Genes: GAP1
   Evidence: PMID 9573211
   MetaNetX MNXR100368

206. glycine transport (r_1173_EXP_3)
   12.5252 prot_P38967 [cytoplasm] + H+ [extracellular] + L-glycine [extracellular] -> H+ [cytoplasm] + L-glycine [cytoplasm]
   Genes: TAT2
   Evidence: PMID 9573211
   MetaNetX MNXR100368

207. glycine transport (reversible) (r_1173_REV_EXP_3)
   12.5252 prot_P38967 [cytoplasm] + H+ [cytoplasm] + L-glycine [cytoplasm] -> H+ [extracellular] + L-glycine [extracellular]
   Genes: TAT2
   Evidence: PMID 9573211
   MetaNetX MNXR100368

208. glycine transport (r_1173_EXP_4)
   7.76897 prot_P15380 [cytoplasm] + H+ [extracellular] + L-glycine [extracellular] -> H+ [cytoplasm] + L-glycine [cytoplasm]
   Genes: PUT4
   Evidence: PMID 9573211
   MetaNetX MNXR100368

209. glycine transport (reversible) (r_1173_REV_EXP_4)
   7.76897 prot_P15380 [cytoplasm] + H+ [cytoplasm] + L-glycine [cytoplasm] -> H+ [extracellular] + L-glycine [extracellular]
   Genes: PUT4
   Evidence: PMID 9573211
   MetaNetX MNXR100368

210. glycine transport (r_1173_EXP_5)
   6.08598 prot_P53388 [cytoplasm] + H+ [extracellular] + L-glycine [extracellular] -> H+ [cytoplasm] + L-glycine [cytoplasm]
   Genes: DIP5
   Evidence: PMID 9573211
   MetaNetX MNXR100368

211. glycine transport (reversible) (r_1173_REV_EXP_5)
   6.08598 prot_P53388 [cytoplasm] + H+ [cytoplasm] + L-glycine [cytoplasm] -> H+ [extracellular] + L-glycine [extracellular]
   Genes: DIP5
   Evidence: PMID 9573211
   MetaNetX MNXR100368

212. guanine transport (r_1176_EXP_1)
   1.55652 prot_P17064 [cytoplasm] + guanine [extracellular] + H+ [extracellular] -> guanine [cytoplasm] + H+ [cytoplasm]
   Genes: FCY2
   MetaNetX MNXR100466

213. guanine transport (reversible) (r_1176_REV_EXP_1)
   1.55652 prot_P17064 [cytoplasm] + guanine [cytoplasm] + H+ [cytoplasm] -> guanine [extracellular] + H+ [extracellular]
   Genes: FCY2
   MetaNetX MNXR100466

214. guanine transport (r_1176_EXP_2)
   0.130708 prot_P40039 [cytoplasm] + guanine [extracellular] + H+ [extracellular] -> guanine [cytoplasm] + H+ [cytoplasm]
   Genes: FCY21
   MetaNetX MNXR100466

215. guanine transport (reversible) (r_1176_REV_EXP_2)
   0.130708 prot_P40039 [cytoplasm] + guanine [cytoplasm] + H+ [cytoplasm] -> guanine [extracellular] + H+ [extracellular]
   Genes: FCY21
   MetaNetX MNXR100466

216. guanine transport (r_1176_EXP_3)
   1.05464 prot_Q12119 [cytoplasm] + guanine [extracellular] + H+ [extracellular] -> guanine [cytoplasm] + H+ [cytoplasm]
   Genes: FCY22
   MetaNetX MNXR100466

217. guanine transport (reversible) (r_1176_REV_EXP_3)
   1.05464 prot_Q12119 [cytoplasm] + guanine [cytoplasm] + H+ [cytoplasm] -> guanine [extracellular] + H+ [extracellular]
   Genes: FCY22
   MetaNetX MNXR100466

218. L-alanine transport (r_1183_EXP_1)
   2.94522 prot_P25376 [cytoplasm] + H+ [extracellular] + L-alanine [extracellular] -> H+ [cytoplasm] + L-alanine [cytoplasm]
   Genes: AGP1
   Evidence: PMID 7495881, 9489675
   MetaNetX MNXR95704

219. L-alanine transport (reversible) (r_1183_REV_EXP_1)
   2.94522 prot_P25376 [cytoplasm] + H+ [cytoplasm] + L-alanine [cytoplasm] -> H+ [extracellular] + L-alanine [extracellular]
   Genes: AGP1
   Evidence: PMID 7495881, 9489675
   MetaNetX MNXR95704

220. L-alanine transport (r_1183_EXP_2)
   1.81036 prot_P19145 [cytoplasm] + H+ [extracellular] + L-alanine [extracellular] -> H+ [cytoplasm] + L-alanine [cytoplasm]
   Genes: GAP1
   Evidence: PMID 7495881, 9489675
   MetaNetX MNXR95704

221. L-alanine transport (reversible) (r_1183_REV_EXP_2)
   1.81036 prot_P19145 [cytoplasm] + H+ [cytoplasm] + L-alanine [cytoplasm] -> H+ [extracellular] + L-alanine [extracellular]
   Genes: GAP1
   Evidence: PMID 7495881, 9489675
   MetaNetX MNXR95704

222. L-alanine transport (r_1183_EXP_3)
   1.20905 prot_P15380 [cytoplasm] + H+ [extracellular] + L-alanine [extracellular] -> H+ [cytoplasm] + L-alanine [cytoplasm]
   Genes: PUT4
   Evidence: PMID 7495881, 9489675
   MetaNetX MNXR95704

223. L-alanine transport (reversible) (r_1183_REV_EXP_3)
   1.20905 prot_P15380 [cytoplasm] + H+ [cytoplasm] + L-alanine [cytoplasm] -> H+ [extracellular] + L-alanine [extracellular]
   Genes: PUT4
   Evidence: PMID 7495881, 9489675
   MetaNetX MNXR95704

224. L-alanine transport (r_1183_EXP_4)
   1.55077 prot_P53388 [cytoplasm] + H+ [extracellular] + L-alanine [extracellular] -> H+ [cytoplasm] + L-alanine [cytoplasm]
   Genes: DIP5
   Evidence: PMID 7495881, 9489675
   MetaNetX MNXR95704

225. L-alanine transport (reversible) (r_1183_REV_EXP_4)
   1.55077 prot_P53388 [cytoplasm] + H+ [cytoplasm] + L-alanine [cytoplasm] -> H+ [extracellular] + L-alanine [extracellular]
   Genes: DIP5
   Evidence: PMID 7495881, 9489675
   MetaNetX MNXR95704

226. L-arganine transport (r_1184_EXP_1)
   2.06472 prot_P04817 [cytoplasm] + H+ [extracellular] + L-arginine [extracellular] -> H+ [cytoplasm] + L-arginine [cytoplasm]
   Genes: CAN1
   MetaNetX MNXR95953

227. L-arganine transport (reversible) (r_1184_REV_EXP_1)
   2.06472 prot_P04817 [cytoplasm] + H+ [cytoplasm] + L-arginine [cytoplasm] -> H+ [extracellular] + L-arginine [extracellular]
   Genes: CAN1
   MetaNetX MNXR95953

228. L-arganine transport (r_1184_EXP_2)
   1.72968 prot_P19145 [cytoplasm] + H+ [extracellular] + L-arginine [extracellular] -> H+ [cytoplasm] + L-arginine [cytoplasm]
   Genes: GAP1
   MetaNetX MNXR95953

229. L-arganine transport (reversible) (r_1184_REV_EXP_2)
   1.72968 prot_P19145 [cytoplasm] + H+ [cytoplasm] + L-arginine [cytoplasm] -> H+ [extracellular] + L-arginine [extracellular]
   Genes: GAP1
   MetaNetX MNXR95953

230. L-arganine transport (r_1184_EXP_3)
   4.04009 prot_P38971 [cytoplasm] + H+ [extracellular] + L-arginine [extracellular] -> H+ [cytoplasm] + L-arginine [cytoplasm]
   Genes: ALP1
   MetaNetX MNXR95953

231. L-arganine transport (reversible) (r_1184_REV_EXP_3)
   4.04009 prot_P38971 [cytoplasm] + H+ [cytoplasm] + L-arginine [cytoplasm] -> H+ [extracellular] + L-arginine [extracellular]
   Genes: ALP1
   MetaNetX MNXR95953

232. L-asparagine transport (r_1186_EXP_1)
   2.61006 prot_P25376 [cytoplasm] + H+ [extracellular] + L-asparagine [extracellular] -> H+ [cytoplasm] + L-asparagine [cytoplasm]
   Genes: AGP1
   Evidence: PMID 8660458
   MetaNetX MNXR96066

233. L-asparagine transport (reversible) (r_1186_REV_EXP_1)
   2.61006 prot_P25376 [cytoplasm] + H+ [cytoplasm] + L-asparagine [cytoplasm] -> H+ [extracellular] + L-asparagine [extracellular]
   Genes: AGP1
   Evidence: PMID 8660458
   MetaNetX MNXR96066

234. L-asparagine transport (r_1186_EXP_2)
   0.352556 prot_P48813 [cytoplasm] + H+ [extracellular] + L-asparagine [extracellular] -> H+ [cytoplasm] + L-asparagine [cytoplasm]
   Genes: GNP1
   Evidence: PMID 8660458
   MetaNetX MNXR96066

235. L-asparagine transport (reversible) (r_1186_REV_EXP_2)
   0.352556 prot_P48813 [cytoplasm] + H+ [cytoplasm] + L-asparagine [cytoplasm] -> H+ [extracellular] + L-asparagine [extracellular]
   Genes: GNP1
   Evidence: PMID 8660458
   MetaNetX MNXR96066

236. L-asparagine transport (r_1186_EXP_3)
   3.92895 prot_P19145 [cytoplasm] + H+ [extracellular] + L-asparagine [extracellular] -> H+ [cytoplasm] + L-asparagine [cytoplasm]
   Genes: GAP1
   Evidence: PMID 8660458
   MetaNetX MNXR96066

237. L-asparagine transport (reversible) (r_1186_REV_EXP_3)
   3.92895 prot_P19145 [cytoplasm] + H+ [cytoplasm] + L-asparagine [cytoplasm] -> H+ [extracellular] + L-asparagine [extracellular]
   Genes: GAP1
   Evidence: PMID 8660458
   MetaNetX MNXR96066

238. L-asparagine transport (r_1186_EXP_4)
   2.37002 prot_P53388 [cytoplasm] + H+ [extracellular] + L-asparagine [extracellular] -> H+ [cytoplasm] + L-asparagine [cytoplasm]
   Genes: DIP5
   Evidence: PMID 8660458
   MetaNetX MNXR96066

239. L-asparagine transport (reversible) (r_1186_REV_EXP_4)
   2.37002 prot_P53388 [cytoplasm] + H+ [cytoplasm] + L-asparagine [cytoplasm] -> H+ [extracellular] + L-asparagine [extracellular]
   Genes: DIP5
   Evidence: PMID 8660458
   MetaNetX MNXR96066

240. L-aspartate transport (r_1190_EXP_1)
   1.92132 prot_P43548 [cytoplasm] + H+ [extracellular] + L-aspartate [extracellular] -> H+ [cytoplasm] + L-aspartate [cytoplasm]
   Genes: AGP3
   MetaNetX MNXR96106

241. L-aspartate transport (reversible) (r_1190_REV_EXP_1)
   1.92132 prot_P43548 [cytoplasm] + H+ [cytoplasm] + L-aspartate [cytoplasm] -> H+ [extracellular] + L-aspartate [extracellular]
   Genes: AGP3
   MetaNetX MNXR96106

242. L-aspartate transport (r_1190_EXP_2)
   4.12489 prot_P19145 [cytoplasm] + H+ [extracellular] + L-aspartate [extracellular] -> H+ [cytoplasm] + L-aspartate [cytoplasm]
   Genes: GAP1
   MetaNetX MNXR96106

243. L-aspartate transport (reversible) (r_1190_REV_EXP_2)
   4.12489 prot_P19145 [cytoplasm] + H+ [cytoplasm] + L-aspartate [cytoplasm] -> H+ [extracellular] + L-aspartate [extracellular]
   Genes: GAP1
   MetaNetX MNXR96106

244. L-aspartate transport (r_1190_EXP_3)
   2.69483 prot_P53388 [cytoplasm] + H+ [extracellular] + L-aspartate [extracellular] -> H+ [cytoplasm] + L-aspartate [cytoplasm]
   Genes: DIP5
   MetaNetX MNXR96106

245. L-aspartate transport (reversible) (r_1190_REV_EXP_3)
   2.69483 prot_P53388 [cytoplasm] + H+ [cytoplasm] + L-aspartate [cytoplasm] -> H+ [extracellular] + L-aspartate [extracellular]
   Genes: DIP5
   MetaNetX MNXR96106

246. L-carnitine transport (r_1191)
   8.61406 prot_P38090 [cytoplasm] + (R)-carnitine [extracellular] -> (R)-carnitine [cytoplasm]
   Genes: AGP2
   MetaNetX MNXR96906

247. L-carnitine transport (reversible) (r_1191_REV)
   8.61406 prot_P38090 [cytoplasm] + (R)-carnitine [cytoplasm] -> (R)-carnitine [extracellular]
   Genes: AGP2
   MetaNetX MNXR96906

248. L-cystine transport (r_1192_EXP_1)
   0.346156 prot_P38084 [cytoplasm] + H+ [extracellular] + L-cysteine [extracellular] -> H+ [cytoplasm] + L-cysteine [cytoplasm]
   Genes: BAP2
   Evidence: PMID 9573211
   MetaNetX MNXR97027

249. L-cystine transport (reversible) (r_1192_REV_EXP_1)
   0.346156 prot_P38084 [cytoplasm] + H+ [cytoplasm] + L-cysteine [cytoplasm] -> H+ [extracellular] + L-cysteine [extracellular]
   Genes: BAP2
   Evidence: PMID 9573211
   MetaNetX MNXR97027

250. L-cystine transport (r_1192_EXP_2)
   118.263 prot_P38085 [cytoplasm] + H+ [extracellular] + L-cysteine [extracellular] -> H+ [cytoplasm] + L-cysteine [cytoplasm]
   Genes: TAT1
   Evidence: PMID 9573211
   MetaNetX MNXR97027

251. L-cystine transport (reversible) (r_1192_REV_EXP_2)
   118.263 prot_P38085 [cytoplasm] + H+ [cytoplasm] + L-cysteine [cytoplasm] -> H+ [extracellular] + L-cysteine [extracellular]
   Genes: TAT1
   Evidence: PMID 9573211
   MetaNetX MNXR97027

252. L-cystine transport (r_1192_EXP_3)
   155.822 prot_P25376 [cytoplasm] + H+ [extracellular] + L-cysteine [extracellular] -> H+ [cytoplasm] + L-cysteine [cytoplasm]
   Genes: AGP1
   Evidence: PMID 9573211
   MetaNetX MNXR97027

253. L-cystine transport (reversible) (r_1192_REV_EXP_3)
   155.822 prot_P25376 [cytoplasm] + H+ [cytoplasm] + L-cysteine [cytoplasm] -> H+ [extracellular] + L-cysteine [extracellular]
   Genes: AGP1
   Evidence: PMID 9573211
   MetaNetX MNXR97027

254. L-cystine transport (r_1192_EXP_4)
   13.8273 prot_P41815 [cytoplasm] + H+ [extracellular] + L-cysteine [extracellular] -> H+ [cytoplasm] + L-cysteine [cytoplasm]
   Genes: BAP3
   Evidence: PMID 9573211
   MetaNetX MNXR97027

255. L-cystine transport (reversible) (r_1192_REV_EXP_4)
   13.8273 prot_P41815 [cytoplasm] + H+ [cytoplasm] + L-cysteine [cytoplasm] -> H+ [extracellular] + L-cysteine [extracellular]
   Genes: BAP3
   Evidence: PMID 9573211
   MetaNetX MNXR97027

256. L-cystine transport (r_1192_EXP_5)
   0.27232 prot_P48813 [cytoplasm] + H+ [extracellular] + L-cysteine [extracellular] -> H+ [cytoplasm] + L-cysteine [cytoplasm]
   Genes: GNP1
   Evidence: PMID 9573211
   MetaNetX MNXR97027

257. L-cystine transport (reversible) (r_1192_REV_EXP_5)
   0.27232 prot_P48813 [cytoplasm] + H+ [cytoplasm] + L-cysteine [cytoplasm] -> H+ [extracellular] + L-cysteine [extracellular]
   Genes: GNP1
   Evidence: PMID 9573211
   MetaNetX MNXR97027

258. L-cystine transport (r_1192_EXP_6)
   5.42387 prot_P19145 [cytoplasm] + H+ [extracellular] + L-cysteine [extracellular] -> H+ [cytoplasm] + L-cysteine [cytoplasm]
   Genes: GAP1
   Evidence: PMID 9573211
   MetaNetX MNXR97027

259. L-cystine transport (reversible) (r_1192_REV_EXP_6)
   5.42387 prot_P19145 [cytoplasm] + H+ [cytoplasm] + L-cysteine [cytoplasm] -> H+ [extracellular] + L-cysteine [extracellular]
   Genes: GAP1
   Evidence: PMID 9573211
   MetaNetX MNXR97027

260. L-cystine transport (r_1192_EXP_7)
   30.159 prot_P38967 [cytoplasm] + H+ [extracellular] + L-cysteine [extracellular] -> H+ [cytoplasm] + L-cysteine [cytoplasm]
   Genes: TAT2
   Evidence: PMID 9573211
   MetaNetX MNXR97027

261. L-cystine transport (reversible) (r_1192_REV_EXP_7)
   30.159 prot_P38967 [cytoplasm] + H+ [cytoplasm] + L-cysteine [cytoplasm] -> H+ [extracellular] + L-cysteine [extracellular]
   Genes: TAT2
   Evidence: PMID 9573211
   MetaNetX MNXR97027

262. L-glutamate transport (r_1196_EXP_1)
   3.59435 prot_P25376 [cytoplasm] + H+ [extracellular] + L-glutamate [extracellular] -> H+ [cytoplasm] + L-glutamate [cytoplasm]
   Genes: AGP1
   MetaNetX MNXR100300

263. L-glutamate transport (reversible) (r_1196_REV_EXP_1)
   3.59435 prot_P25376 [cytoplasm] + H+ [cytoplasm] + L-glutamate [cytoplasm] -> H+ [extracellular] + L-glutamate [extracellular]
   Genes: AGP1
   MetaNetX MNXR100300

264. L-glutamate transport (r_1196_EXP_2)
   1.2327 prot_P43548 [cytoplasm] + H+ [extracellular] + L-glutamate [extracellular] -> H+ [cytoplasm] + L-glutamate [cytoplasm]
   Genes: AGP3
   MetaNetX MNXR100300

265. L-glutamate transport (reversible) (r_1196_REV_EXP_2)
   1.2327 prot_P43548 [cytoplasm] + H+ [cytoplasm] + L-glutamate [cytoplasm] -> H+ [extracellular] + L-glutamate [extracellular]
   Genes: AGP3
   MetaNetX MNXR100300

266. L-glutamate transport (r_1196_EXP_3)
   3.58109 prot_P19145 [cytoplasm] + H+ [extracellular] + L-glutamate [extracellular] -> H+ [cytoplasm] + L-glutamate [cytoplasm]
   Genes: GAP1
   MetaNetX MNXR100300

267. L-glutamate transport (reversible) (r_1196_REV_EXP_3)
   3.58109 prot_P19145 [cytoplasm] + H+ [cytoplasm] + L-glutamate [cytoplasm] -> H+ [extracellular] + L-glutamate [extracellular]
   Genes: GAP1
   MetaNetX MNXR100300

268. L-glutamate transport (r_1196_EXP_4)
   1.79413 prot_P53388 [cytoplasm] + H+ [extracellular] + L-glutamate [extracellular] -> H+ [cytoplasm] + L-glutamate [cytoplasm]
   Genes: DIP5
   MetaNetX MNXR100300

269. L-glutamate transport (reversible) (r_1196_REV_EXP_4)
   1.79413 prot_P53388 [cytoplasm] + H+ [cytoplasm] + L-glutamate [cytoplasm] -> H+ [extracellular] + L-glutamate [extracellular]
   Genes: DIP5
   MetaNetX MNXR100300

270. L-glutamine transport (r_1199_EXP_1)
   1.63953 prot_P25376 [cytoplasm] + H+ [extracellular] + L-glutamine [extracellular] -> H+ [cytoplasm] + L-glutamine [cytoplasm]
   Genes: AGP1
   MetaNetX MNXR100260

271. L-glutamine transport (reversible) (r_1199_REV_EXP_1)
   1.63953 prot_P25376 [cytoplasm] + H+ [cytoplasm] + L-glutamine [cytoplasm] -> H+ [extracellular] + L-glutamine [extracellular]
   Genes: AGP1
   MetaNetX MNXR100260

272. L-glutamine transport (r_1199_EXP_2)
   0.112826 prot_P48813 [cytoplasm] + H+ [extracellular] + L-glutamine [extracellular] -> H+ [cytoplasm] + L-glutamine [cytoplasm]
   Genes: GNP1
   MetaNetX MNXR100260

273. L-glutamine transport (reversible) (r_1199_REV_EXP_2)
   0.112826 prot_P48813 [cytoplasm] + H+ [cytoplasm] + L-glutamine [cytoplasm] -> H+ [extracellular] + L-glutamine [extracellular]
   Genes: GNP1
   MetaNetX MNXR100260

274. L-glutamine transport (r_1199_EXP_3)
   1.23779 prot_P19145 [cytoplasm] + H+ [extracellular] + L-glutamine [extracellular] -> H+ [cytoplasm] + L-glutamine [cytoplasm]
   Genes: GAP1
   MetaNetX MNXR100260

275. L-glutamine transport (reversible) (r_1199_REV_EXP_3)
   1.23779 prot_P19145 [cytoplasm] + H+ [cytoplasm] + L-glutamine [cytoplasm] -> H+ [extracellular] + L-glutamine [extracellular]
   Genes: GAP1
   MetaNetX MNXR100260

276. L-glutamine transport (r_1199_EXP_4)
   1.14703 prot_P53388 [cytoplasm] + H+ [extracellular] + L-glutamine [extracellular] -> H+ [cytoplasm] + L-glutamine [cytoplasm]
   Genes: DIP5
   MetaNetX MNXR100260

277. L-glutamine transport (reversible) (r_1199_REV_EXP_4)
   1.14703 prot_P53388 [cytoplasm] + H+ [cytoplasm] + L-glutamine [cytoplasm] -> H+ [extracellular] + L-glutamine [extracellular]
   Genes: DIP5
   MetaNetX MNXR100260

278. L-histidine transport (r_1201_EXP_1)
   58.426 prot_P38085 [cytoplasm] + H+ [extracellular] + L-histidine [extracellular] -> H+ [cytoplasm] + L-histidine [cytoplasm]
   Genes: TAT1
   MetaNetX MNXR100645

279. L-histidine transport (reversible) (r_1201_REV_EXP_1)
   58.426 prot_P38085 [cytoplasm] + H+ [cytoplasm] + L-histidine [cytoplasm] -> H+ [extracellular] + L-histidine [extracellular]
   Genes: TAT1
   MetaNetX MNXR100645

280. L-histidine transport (r_1201_EXP_2)
   21.7136 prot_P06775 [cytoplasm] + H+ [extracellular] + L-histidine [extracellular] -> H+ [cytoplasm] + L-histidine [cytoplasm]
   Genes: HIP1
   MetaNetX MNXR100645

281. L-histidine transport (reversible) (r_1201_REV_EXP_2)
   21.7136 prot_P06775 [cytoplasm] + H+ [cytoplasm] + L-histidine [cytoplasm] -> H+ [extracellular] + L-histidine [extracellular]
   Genes: HIP1
   MetaNetX MNXR100645

282. L-histidine transport (r_1201_EXP_3)
   3.47857 prot_P19145 [cytoplasm] + H+ [extracellular] + L-histidine [extracellular] -> H+ [cytoplasm] + L-histidine [cytoplasm]
   Genes: GAP1
   MetaNetX MNXR100645

283. L-histidine transport (reversible) (r_1201_REV_EXP_3)
   3.47857 prot_P19145 [cytoplasm] + H+ [cytoplasm] + L-histidine [cytoplasm] -> H+ [extracellular] + L-histidine [extracellular]
   Genes: GAP1
   MetaNetX MNXR100645

284. L-isoleucine transport (r_1205_EXP_1)
   0.641788 prot_P38084 [cytoplasm] + H+ [extracellular] + L-isoleucine [extracellular] -> H+ [cytoplasm] + L-isoleucine [cytoplasm]
   Genes: BAP2
   MetaNetX MNXR100822

285. L-isoleucine transport (reversible) (r_1205_REV_EXP_1)
   0.641788 prot_P38084 [cytoplasm] + H+ [cytoplasm] + L-isoleucine [cytoplasm] -> H+ [extracellular] + L-isoleucine [extracellular]
   Genes: BAP2
   MetaNetX MNXR100822

286. L-isoleucine transport (r_1205_EXP_2)
   28.8076 prot_P38085 [cytoplasm] + H+ [extracellular] + L-isoleucine [extracellular] -> H+ [cytoplasm] + L-isoleucine [cytoplasm]
   Genes: TAT1
   MetaNetX MNXR100822

287. L-isoleucine transport (reversible) (r_1205_REV_EXP_2)
   28.8076 prot_P38085 [cytoplasm] + H+ [cytoplasm] + L-isoleucine [cytoplasm] -> H+ [extracellular] + L-isoleucine [extracellular]
   Genes: TAT1
   MetaNetX MNXR100822

288. L-isoleucine transport (r_1205_EXP_3)
   20.3203 prot_P25376 [cytoplasm] + H+ [extracellular] + L-isoleucine [extracellular] -> H+ [cytoplasm] + L-isoleucine [cytoplasm]
   Genes: AGP1
   MetaNetX MNXR100822

289. L-isoleucine transport (reversible) (r_1205_REV_EXP_3)
   20.3203 prot_P25376 [cytoplasm] + H+ [cytoplasm] + L-isoleucine [cytoplasm] -> H+ [extracellular] + L-isoleucine [extracellular]
   Genes: AGP1
   MetaNetX MNXR100822

290. L-isoleucine transport (r_1205_EXP_4)
   8.66039 prot_P41815 [cytoplasm] + H+ [extracellular] + L-isoleucine [extracellular] -> H+ [cytoplasm] + L-isoleucine [cytoplasm]
   Genes: BAP3
   MetaNetX MNXR100822

291. L-isoleucine transport (reversible) (r_1205_REV_EXP_4)
   8.66039 prot_P41815 [cytoplasm] + H+ [cytoplasm] + L-isoleucine [cytoplasm] -> H+ [extracellular] + L-isoleucine [extracellular]
   Genes: BAP3
   MetaNetX MNXR100822

292. L-isoleucine transport (r_1205_EXP_5)
   7.77498 prot_P19145 [cytoplasm] + H+ [extracellular] + L-isoleucine [extracellular] -> H+ [cytoplasm] + L-isoleucine [cytoplasm]
   Genes: GAP1
   MetaNetX MNXR100822

293. L-isoleucine transport (reversible) (r_1205_REV_EXP_5)
   7.77498 prot_P19145 [cytoplasm] + H+ [cytoplasm] + L-isoleucine [cytoplasm] -> H+ [extracellular] + L-isoleucine [extracellular]
   Genes: GAP1
   MetaNetX MNXR100822

294. L-leucine transport (r_1211_EXP_1)
   0.384021 prot_P38084 [cytoplasm] + H+ [extracellular] + L-leucine [extracellular] -> H+ [cytoplasm] + L-leucine [cytoplasm]
   Genes: BAP2
   MetaNetX MNXR101055

295. L-leucine transport (reversible) (r_1211_REV_EXP_1)
   0.384021 prot_P38084 [cytoplasm] + H+ [cytoplasm] + L-leucine [cytoplasm] -> H+ [extracellular] + L-leucine [extracellular]
   Genes: BAP2
   MetaNetX MNXR101055

296. L-leucine transport (r_1211_EXP_2)
   33.0041 prot_P38085 [cytoplasm] + H+ [extracellular] + L-leucine [extracellular] -> H+ [cytoplasm] + L-leucine [cytoplasm]
   Genes: TAT1
   MetaNetX MNXR101055

297. L-leucine transport (reversible) (r_1211_REV_EXP_2)
   33.0041 prot_P38085 [cytoplasm] + H+ [cytoplasm] + L-leucine [cytoplasm] -> H+ [extracellular] + L-leucine [extracellular]
   Genes: TAT1
   MetaNetX MNXR101055

298. L-leucine transport (r_1211_EXP_3)
   4.41115 prot_P25376 [cytoplasm] + H+ [extracellular] + L-leucine [extracellular] -> H+ [cytoplasm] + L-leucine [cytoplasm]
   Genes: AGP1
   MetaNetX MNXR101055

299. L-leucine transport (reversible) (r_1211_REV_EXP_3)
   4.41115 prot_P25376 [cytoplasm] + H+ [cytoplasm] + L-leucine [cytoplasm] -> H+ [extracellular] + L-leucine [extracellular]
   Genes: AGP1
   MetaNetX MNXR101055

300. L-leucine transport (r_1211_EXP_4)
   16.112 prot_P41815 [cytoplasm] + H+ [extracellular] + L-leucine [extracellular] -> H+ [cytoplasm] + L-leucine [cytoplasm]
   Genes: BAP3
   MetaNetX MNXR101055

301. L-leucine transport (reversible) (r_1211_REV_EXP_4)
   16.112 prot_P41815 [cytoplasm] + H+ [cytoplasm] + L-leucine [cytoplasm] -> H+ [extracellular] + L-leucine [extracellular]
   Genes: BAP3
   MetaNetX MNXR101055

302. L-leucine transport (r_1211_EXP_5)
   0.340037 prot_P48813 [cytoplasm] + H+ [extracellular] + L-leucine [extracellular] -> H+ [cytoplasm] + L-leucine [cytoplasm]
   Genes: GNP1
   MetaNetX MNXR101055

303. L-leucine transport (reversible) (r_1211_REV_EXP_5)
   0.340037 prot_P48813 [cytoplasm] + H+ [cytoplasm] + L-leucine [cytoplasm] -> H+ [extracellular] + L-leucine [extracellular]
   Genes: GNP1
   MetaNetX MNXR101055

304. L-leucine transport (r_1211_EXP_6)
   2.18859 prot_P19145 [cytoplasm] + H+ [extracellular] + L-leucine [extracellular] -> H+ [cytoplasm] + L-leucine [cytoplasm]
   Genes: GAP1
   MetaNetX MNXR101055

305. L-leucine transport (reversible) (r_1211_REV_EXP_6)
   2.18859 prot_P19145 [cytoplasm] + H+ [cytoplasm] + L-leucine [cytoplasm] -> H+ [extracellular] + L-leucine [extracellular]
   Genes: GAP1
   MetaNetX MNXR101055

306. L-lysine transport (r_1213_EXP_1)
   2.93311 prot_P19145 [cytoplasm] + H+ [extracellular] + L-lysine [extracellular] -> H+ [cytoplasm] + L-lysine [cytoplasm]
   Genes: GAP1
   MetaNetX MNXR101266

307. L-lysine transport (reversible) (r_1213_REV_EXP_1)
   2.93311 prot_P19145 [cytoplasm] + H+ [cytoplasm] + L-lysine [cytoplasm] -> H+ [extracellular] + L-lysine [extracellular]
   Genes: GAP1
   MetaNetX MNXR101266

308. L-lysine transport (r_1213_EXP_2)
   2.29911 prot_P32487 [cytoplasm] + H+ [extracellular] + L-lysine [extracellular] -> H+ [cytoplasm] + L-lysine [cytoplasm]
   Genes: LYP1
   MetaNetX MNXR101266

309. L-lysine transport (reversible) (r_1213_REV_EXP_2)
   2.29911 prot_P32487 [cytoplasm] + H+ [cytoplasm] + L-lysine [cytoplasm] -> H+ [extracellular] + L-lysine [extracellular]
   Genes: LYP1
   MetaNetX MNXR101266

310. L-methionine transport (r_1214_EXP_1)
   0.164633 prot_P38084 [cytoplasm] + H+ [extracellular] + L-methionine [extracellular] -> H+ [cytoplasm] + L-methionine [cytoplasm]
   Genes: BAP2
   MetaNetX MNXR101490

311. L-methionine transport (reversible) (r_1214_REV_EXP_1)
   0.164633 prot_P38084 [cytoplasm] + H+ [cytoplasm] + L-methionine [cytoplasm] -> H+ [extracellular] + L-methionine [extracellular]
   Genes: BAP2
   MetaNetX MNXR101490

312. L-methionine transport (r_1214_EXP_2)
   2.1313 prot_P25376 [cytoplasm] + H+ [extracellular] + L-methionine [extracellular] -> H+ [cytoplasm] + L-methionine [cytoplasm]
   Genes: AGP1
   MetaNetX MNXR101490

313. L-methionine transport (reversible) (r_1214_REV_EXP_2)
   2.1313 prot_P25376 [cytoplasm] + H+ [cytoplasm] + L-methionine [cytoplasm] -> H+ [extracellular] + L-methionine [extracellular]
   Genes: AGP1
   MetaNetX MNXR101490

314. L-methionine transport (r_1214_EXP_3)
   13.8827 prot_P41815 [cytoplasm] + H+ [extracellular] + L-methionine [extracellular] -> H+ [cytoplasm] + L-methionine [cytoplasm]
   Genes: BAP3
   MetaNetX MNXR101490

315. L-methionine transport (reversible) (r_1214_REV_EXP_3)
   13.8827 prot_P41815 [cytoplasm] + H+ [cytoplasm] + L-methionine [cytoplasm] -> H+ [extracellular] + L-methionine [extracellular]
   Genes: BAP3
   MetaNetX MNXR101490

316. L-methionine transport (r_1214_EXP_4)
   0.147662 prot_P48813 [cytoplasm] + H+ [extracellular] + L-methionine [extracellular] -> H+ [cytoplasm] + L-methionine [cytoplasm]
   Genes: GNP1
   MetaNetX MNXR101490

317. L-methionine transport (reversible) (r_1214_REV_EXP_4)
   0.147662 prot_P48813 [cytoplasm] + H+ [cytoplasm] + L-methionine [cytoplasm] -> H+ [extracellular] + L-methionine [extracellular]
   Genes: GNP1
   MetaNetX MNXR101490

318. L-methionine transport (r_1214_EXP_5)
   2.67818 prot_P50276 [cytoplasm] + H+ [extracellular] + L-methionine [extracellular] -> H+ [cytoplasm] + L-methionine [cytoplasm]
   Genes: MUP1
   MetaNetX MNXR101490

319. L-methionine transport (reversible) (r_1214_REV_EXP_5)
   2.67818 prot_P50276 [cytoplasm] + H+ [cytoplasm] + L-methionine [cytoplasm] -> H+ [extracellular] + L-methionine [extracellular]
   Genes: MUP1
   MetaNetX MNXR101490

320. L-methionine transport (r_1214_EXP_6)
   16.0815 prot_P38734 [cytoplasm] + H+ [extracellular] + L-methionine [extracellular] -> H+ [cytoplasm] + L-methionine [cytoplasm]
   Genes: MUP3
   MetaNetX MNXR101490

321. L-methionine transport (reversible) (r_1214_REV_EXP_6)
   16.0815 prot_P38734 [cytoplasm] + H+ [cytoplasm] + L-methionine [cytoplasm] -> H+ [extracellular] + L-methionine [extracellular]
   Genes: MUP3
   MetaNetX MNXR101490

322. L-methionine transport (r_1214_EXP_7)
   1.671 prot_P19145 [cytoplasm] + H+ [extracellular] + L-methionine [extracellular] -> H+ [cytoplasm] + L-methionine [cytoplasm]
   Genes: GAP1
   MetaNetX MNXR101490

323. L-methionine transport (reversible) (r_1214_REV_EXP_7)
   1.671 prot_P19145 [cytoplasm] + H+ [cytoplasm] + L-methionine [cytoplasm] -> H+ [extracellular] + L-methionine [extracellular]
   Genes: GAP1
   MetaNetX MNXR101490

324. L-phenylalanine transport (r_1215_EXP_1)
   0.224156 prot_P38084 [cytoplasm] + H+ [extracellular] + L-phenylalanine [extracellular] -> H+ [cytoplasm] + L-phenylalanine [cytoplasm]
   Genes: BAP2
   MetaNetX MNXR102635

325. L-phenylalanine transport (reversible) (r_1215_REV_EXP_1)
   0.224156 prot_P38084 [cytoplasm] + H+ [cytoplasm] + L-phenylalanine [cytoplasm] -> H+ [extracellular] + L-phenylalanine [extracellular]
   Genes: BAP2
   MetaNetX MNXR102635

326. L-phenylalanine transport (r_1215_EXP_2)
   2.29718 prot_P25376 [cytoplasm] + H+ [extracellular] + L-phenylalanine [extracellular] -> H+ [cytoplasm] + L-phenylalanine [cytoplasm]
   Genes: AGP1
   MetaNetX MNXR102635

327. L-phenylalanine transport (reversible) (r_1215_REV_EXP_2)
   2.29718 prot_P25376 [cytoplasm] + H+ [cytoplasm] + L-phenylalanine [cytoplasm] -> H+ [extracellular] + L-phenylalanine [extracellular]
   Genes: AGP1
   MetaNetX MNXR102635

328. L-phenylalanine transport (r_1215_EXP_3)
   4.16222 prot_P41815 [cytoplasm] + H+ [extracellular] + L-phenylalanine [extracellular] -> H+ [cytoplasm] + L-phenylalanine [cytoplasm]
   Genes: BAP3
   MetaNetX MNXR102635

329. L-phenylalanine transport (reversible) (r_1215_REV_EXP_3)
   4.16222 prot_P41815 [cytoplasm] + H+ [cytoplasm] + L-phenylalanine [cytoplasm] -> H+ [extracellular] + L-phenylalanine [extracellular]
   Genes: BAP3
   MetaNetX MNXR102635

330. L-phenylalanine transport (r_1215_EXP_4)
   0.78646 prot_P19145 [cytoplasm] + H+ [extracellular] + L-phenylalanine [extracellular] -> H+ [cytoplasm] + L-phenylalanine [cytoplasm]
   Genes: GAP1
   MetaNetX MNXR102635

331. L-phenylalanine transport (reversible) (r_1215_REV_EXP_4)
   0.78646 prot_P19145 [cytoplasm] + H+ [cytoplasm] + L-phenylalanine [cytoplasm] -> H+ [extracellular] + L-phenylalanine [extracellular]
   Genes: GAP1
   MetaNetX MNXR102635

332. L-phenylalanine transport (r_1215_EXP_5)
   2.29411 prot_P38967 [cytoplasm] + H+ [extracellular] + L-phenylalanine [extracellular] -> H+ [cytoplasm] + L-phenylalanine [cytoplasm]
   Genes: TAT2
   MetaNetX MNXR102635

333. L-phenylalanine transport (reversible) (r_1215_REV_EXP_5)
   2.29411 prot_P38967 [cytoplasm] + H+ [cytoplasm] + L-phenylalanine [cytoplasm] -> H+ [extracellular] + L-phenylalanine [extracellular]
   Genes: TAT2
   MetaNetX MNXR102635

334. L-proline transport (r_1216_EXP_1)
   1.1664 prot_P19145 [cytoplasm] + H+ [extracellular] + L-proline [extracellular] -> H+ [cytoplasm] + L-proline [cytoplasm]
   Genes: GAP1
   MetaNetX MNXR103211

335. L-proline transport (reversible) (r_1216_REV_EXP_1)
   1.1664 prot_P19145 [cytoplasm] + H+ [cytoplasm] + L-proline [cytoplasm] -> H+ [extracellular] + L-proline [extracellular]
   Genes: GAP1
   MetaNetX MNXR103211

336. L-proline transport (r_1216_EXP_2)
   0.680331 prot_P15380 [cytoplasm] + H+ [extracellular] + L-proline [extracellular] -> H+ [cytoplasm] + L-proline [cytoplasm]
   Genes: PUT4
   MetaNetX MNXR103211

337. L-proline transport (reversible) (r_1216_REV_EXP_2)
   0.680331 prot_P15380 [cytoplasm] + H+ [cytoplasm] + L-proline [cytoplasm] -> H+ [extracellular] + L-proline [extracellular]
   Genes: PUT4
   MetaNetX MNXR103211

338. L-serine transport (r_1217_EXP_1)
   3.74023 prot_P25376 [cytoplasm] + H+ [extracellular] + L-serine [extracellular] -> H+ [cytoplasm] + L-serine [cytoplasm]
   Genes: AGP1
   MetaNetX MNXR104352

339. L-serine transport (reversible) (r_1217_REV_EXP_1)
   3.74023 prot_P25376 [cytoplasm] + H+ [cytoplasm] + L-serine [cytoplasm] -> H+ [extracellular] + L-serine [extracellular]
   Genes: AGP1
   MetaNetX MNXR104352

340. L-serine transport (r_1217_EXP_2)
   0.561516 prot_P48813 [cytoplasm] + H+ [extracellular] + L-serine [extracellular] -> H+ [cytoplasm] + L-serine [cytoplasm]
   Genes: GNP1
   MetaNetX MNXR104352

341. L-serine transport (reversible) (r_1217_REV_EXP_2)
   0.561516 prot_P48813 [cytoplasm] + H+ [cytoplasm] + L-serine [cytoplasm] -> H+ [extracellular] + L-serine [extracellular]
   Genes: GNP1
   MetaNetX MNXR104352

342. L-serine transport (r_1217_EXP_3)
   2.16007 prot_P43548 [cytoplasm] + H+ [extracellular] + L-serine [extracellular] -> H+ [cytoplasm] + L-serine [cytoplasm]
   Genes: AGP3
   MetaNetX MNXR104352

343. L-serine transport (reversible) (r_1217_REV_EXP_3)
   2.16007 prot_P43548 [cytoplasm] + H+ [cytoplasm] + L-serine [cytoplasm] -> H+ [extracellular] + L-serine [extracellular]
   Genes: AGP3
   MetaNetX MNXR104352

344. L-serine transport (r_1217_EXP_4)
   6.13612 prot_P19145 [cytoplasm] + H+ [extracellular] + L-serine [extracellular] -> H+ [cytoplasm] + L-serine [cytoplasm]
   Genes: GAP1
   MetaNetX MNXR104352

345. L-serine transport (reversible) (r_1217_REV_EXP_4)
   6.13612 prot_P19145 [cytoplasm] + H+ [cytoplasm] + L-serine [cytoplasm] -> H+ [extracellular] + L-serine [extracellular]
   Genes: GAP1
   MetaNetX MNXR104352

346. L-serine transport (r_1217_EXP_5)
   3.18497 prot_P53388 [cytoplasm] + H+ [extracellular] + L-serine [extracellular] -> H+ [cytoplasm] + L-serine [cytoplasm]
   Genes: DIP5
   MetaNetX MNXR104352

347. L-serine transport (reversible) (r_1217_REV_EXP_5)
   3.18497 prot_P53388 [cytoplasm] + H+ [cytoplasm] + L-serine [cytoplasm] -> H+ [extracellular] + L-serine [extracellular]
   Genes: DIP5
   MetaNetX MNXR104352

348. L-serine transport (r_1217_EXP_6)
   4.5186 prot_Q12116 [cytoplasm] + H+ [extracellular] + L-serine [extracellular] -> H+ [cytoplasm] + L-serine [cytoplasm]
   Genes: TMS1
   MetaNetX MNXR104352

349. L-serine transport (reversible) (r_1217_REV_EXP_6)
   4.5186 prot_Q12116 [cytoplasm] + H+ [cytoplasm] + L-serine [cytoplasm] -> H+ [extracellular] + L-serine [extracellular]
   Genes: TMS1
   MetaNetX MNXR104352

350. L-threonine transport (r_1218_EXP_1)
   23.331 prot_P25376 [cytoplasm] + H+ [extracellular] + L-threonine [extracellular] -> H+ [cytoplasm] + L-threonine [cytoplasm]
   Genes: AGP1
   Evidence: PMID 9489675
   MetaNetX MNXR104850

351. L-threonine transport (reversible) (r_1218_REV_EXP_1)
   23.331 prot_P25376 [cytoplasm] + H+ [cytoplasm] + L-threonine [cytoplasm] -> H+ [extracellular] + L-threonine [extracellular]
   Genes: AGP1
   Evidence: PMID 9489675
   MetaNetX MNXR104850